Model Exported from COBRA Toolbox (Chao-NNU/Pan-genome-sacle-metabolic-model-of-Aspergillus): Reactions with no subsystem (part 6 of 7)
Organism: Aspergillus fischeri
1279 reactions and 601 genes.

907. 3-ketoacyl-CoA thiolase (2.3.1.16)
   3-oxo-undecanoyl-CoA + coenzyme A(4-) => acetyl-CoA(4-) + nonanoyl-CoA  (peroxisome)
   Genes: KAG2014702.1

908. acyl-CoA oxidase (1.3.3.6)
   nonanoyl-CoA + dioxygen => (2E)-nonenoyl-CoA + hydrogen peroxide  (peroxisome)
   Genes: KAG2021938.1 or KAG2009325.1

909. enoyl-CoA hydratase (4.2.1.17|4.2.1.74), EC 1.1.1.35, 2.3.1.16
   (2E)-nonenoyl-CoA + H2O => (R)-3-hydroxy-nonanoyl-CoA  (peroxisome)
   Genes: KAG2004059.1

910. 3-hydroxyacyl-CoA dehydrogenase (1.1.1.35|1.1.1.211), EC 2.3.1.16
   (R)-3-hydroxy-nonanoyl-CoA + NAD(1-) => 3-oxo-nonanoyl-CoA + H+ + NADH(2-)  (peroxisome)
   Genes: KAG2014702.1

911. 3-ketoacyl-CoA thiolase (2.3.1.16)
   3-oxo-nonanoyl-CoA + coenzyme A(4-) => acetyl-CoA(4-) + heptanoyl-CoA  (peroxisome)
   Genes: KAG2014702.1

912. acyl-CoA oxidase (1.3.3.6)
   heptanoyl-CoA + dioxygen => (2E)-heptenoyl-CoA + hydrogen peroxide + 2 H+  (peroxisome)
   Genes: KAG2021938.1 or KAG2009325.1

913. enoyl-CoA hydratase (4.2.1.17|4.2.1.74), EC 1.1.1.35, 2.3.1.16
   (2E)-heptenoyl-CoA + H2O + 2 H+ => (R)-3-hydroxy-heptanoyl-CoA  (peroxisome)
   Genes: KAG2004059.1

914. 3-hydroxyacyl-CoA dehydrogenase (1.1.1.35|1.1.1.211), EC 2.3.1.16
   (R)-3-hydroxy-heptanoyl-CoA + NAD(1-) => 3-oxo-heptanoyl-CoA + H+ + NADH(2-)  (peroxisome)
   Genes: KAG2014702.1

915. 3-ketoacyl-CoA thiolase (2.3.1.16)
   3-oxo-heptanoyl-CoA + coenzyme A(4-) => acetyl-CoA(4-) + pentanoyl-CoA(4-)  (peroxisome)
   Genes: KAG2014702.1

916. acyl-CoA oxidase (1.3.3.6)
   dioxygen + pentanoyl-CoA(4-) => (2E)-pentenoyl-CoA + hydrogen peroxide  (peroxisome)
   Genes: KAG2021938.1 or KAG2009325.1

917. enoyl-CoA hydratase (4.2.1.17|4.2.1.74), EC 1.1.1.35, 2.3.1.16
   (2E)-pentenoyl-CoA + H2O => (R)-3-hydroxy-pentanoyl-CoA  (peroxisome)
   Genes: KAG2004059.1

918. 3-hydroxyacyl-CoA dehydrogenase (1.1.1.35|1.1.1.211), EC 2.3.1.16
   (R)-3-hydroxy-pentanoyl-CoA + NAD(1-) => 3-oxo-pentanoyl-CoA + H+ + NADH(2-)  (peroxisome)
   Genes: KAG2014702.1

919. 3-ketoacyl-CoA thiolase (2.3.1.16)
   3-oxo-pentanoyl-CoA + coenzyme A(4-) => acetyl-CoA(4-) + propionyl-CoA(4-)  (peroxisome)
   Genes: KAG2014702.1

920. (2.3.1.7)
   L-carnitine + propionyl-CoA(4-) <=> coenzyme A(4-) + O-propanoylcarnitine  (peroxisome)
   Genes: KAG2012729.1

921. 3-ketoacyl-CoA thiolase (2.3.1.16)
   3-oxo-(7Z)-tetradecenoyl-CoA + coenzyme A(4-) => (5Z)-dodecenoyl-CoA + acetyl-CoA(4-)  (peroxisome)
   Genes: KAG2014702.1

922. acyl-CoA oxidase (1.3.3.6)
   (5Z)-dodecenoyl-CoA + dioxygen => (2E,5Z)-dodecadienoyl-CoA + hydrogen peroxide + 2 H+  (peroxisome)
   Genes: KAG2021938.1 or KAG2009325.1

923. enoyl-CoA hydratase (4.2.1.17|4.2.1.74), EC 1.1.1.35, 2.3.1.16
   (2E,5Z)-dodecadienoyl-CoA + H2O => (R)-3-hydroxy-(5Z)-dodecenoyl-CoA  (peroxisome)
   Genes: KAG2004059.1

924. 3-hydroxyacyl-CoA dehydrogenase (1.1.1.35|1.1.1.211), EC 2.3.1.16
   (R)-3-hydroxy-(5Z)-dodecenoyl-CoA + NAD(1-) => 3-oxo-(5Z)-dodecenoyl-CoA + H+ + NADH(2-)  (peroxisome)
   Genes: KAG2014702.1

925. Delta3-Delta2-enoyl-CoA isomerase (5.3.3.8)
   (2E,5Z)-dodecadienoyl-CoA <=> (3E,5Z)-dodecadienoyl-CoA  (peroxisome)
   Genes: KAG2005269.1 or KAG2026044.1

926. Delta3-Delta2-enoyl-CoA isomerase (5.3.3.8)
   (3E,5Z)-dodecadienoyl-CoA <=> (2E,4Z)-dodecadienoyl-CoA  (peroxisome)
   Genes: KAG2005269.1 or KAG2026044.1

927. 3-ketoacyl-CoA thiolase (2.3.1.16)
   3-oxo-(9Z)-palmitoleoyl-CoA + coenzyme A(4-) + 2 H+ => (7Z)-tetradecenoyl-CoA + acetyl-CoA(4-)  (peroxisome)
   Genes: KAG2014702.1

928. acyl-CoA oxidase (1.3.3.6)
   (7Z)-tetradecenoyl-CoA + 2 H+ + dioxygen => (2E,7Z)-tetradecadienoyl-CoA + hydrogen peroxide  (peroxisome)
   Genes: KAG2021938.1 or KAG2009325.1

929. enoyl-CoA hydratase (4.2.1.17|4.2.1.74), EC 1.1.1.35, 2.3.1.16
   (2E,7Z)-tetradecadienoyl-CoA + H2O => (R)-3-hydroxy-(7Z)-tetradecenoyl-CoA  (peroxisome)
   Genes: KAG2004059.1

930. 3-hydroxyacyl-CoA dehydrogenase (1.1.1.35|1.1.1.211), EC 2.3.1.16
   (R)-3-hydroxy-(7Z)-tetradecenoyl-CoA + NAD(1-) => 3-oxo-(7Z)-tetradecenoyl-CoA + H+ + NADH(2-)  (peroxisome)
   Genes: KAG2014702.1

931. 3-ketoacyl-CoA thiolase (2.3.1.16)
   3-oxo-icosanoyl-CoA(4-) + coenzyme A(4-) => acetyl-CoA(4-) + stearoyl-CoA(4-)  (peroxisome)
   Genes: KAG2014702.1

932. acyl-CoA oxidase (1.3.3.6)
   dioxygen + stearoyl-CoA(4-) => (2E)-octadecenoyl-CoA + hydrogen peroxide  (peroxisome)
   Genes: KAG2021938.1 or KAG2009325.1

933. enoyl-CoA hydratase (4.2.1.17|4.2.1.74), EC 1.1.1.35, 2.3.1.16
   (2E)-octadecenoyl-CoA + H2O => (R)-3-hydroxy-stearoyl-CoA  (peroxisome)
   Genes: KAG2004059.1

934. 3-hydroxyacyl-CoA dehydrogenase (1.1.1.35|1.1.1.211), EC 2.3.1.16
   (R)-3-hydroxy-stearoyl-CoA + NAD(1-) => 3-oxo-stearoyl-CoA + H+ + NADH(2-)  (peroxisome)
   Genes: KAG2014702.1

935. 3-ketoacyl-CoA thiolase (2.3.1.16)
   3-oxo-stearoyl-CoA + coenzyme A(4-) => acetyl-CoA(4-) + palmitoyl-CoA(4-)  (peroxisome)
   Genes: KAG2014702.1

936. acyl-CoA oxidase (1.3.3.6)
   dioxygen + palmitoyl-CoA(4-) => (2E)-hexadecenoyl-CoA + hydrogen peroxide  (peroxisome)
   Genes: KAG2021938.1 or KAG2009325.1

937. enoyl-CoA hydratase (4.2.1.17|4.2.1.74), EC 1.1.1.35, 2.3.1.16
   (2E)-hexadecenoyl-CoA + H2O => (R)-3-hydroxy-palmitoyl-CoA  (peroxisome)
   Genes: KAG2004059.1

938. 3-hydroxyacyl-CoA dehydrogenase (1.1.1.35|1.1.1.211), EC 2.3.1.16
   (R)-3-hydroxy-palmitoyl-CoA + NAD(1-) => 3-oxo-palmitoyl-CoA + H+ + NADH(2-)  (peroxisome)
   Genes: KAG2014702.1

939. 3-ketoacyl-CoA thiolase (2.3.1.16)
   3-oxo-palmitoyl-CoA + coenzyme A(4-) => acetyl-CoA(4-) + myristoyl-CoA(4-)  (peroxisome)
   Genes: KAG2014702.1

940. acyl-CoA oxidase (1.3.3.6)
   dioxygen + myristoyl-CoA(4-) => (2E)-tetradecenoyl-CoA + hydrogen peroxide  (peroxisome)
   Genes: KAG2021938.1 or KAG2009325.1

941. palmitoyl-CoA hydrolase (3.1.2.2|3.1.2.22)
   H2O + palmitoyl-CoA(4-) => coenzyme A(4-) + H+ + palmitate  (peroxisome)
   Genes: KAG2019330.1

942. 3-ketoacyl-CoA thiolase (2.3.1.16)
   3-oxo-docosanoyl-CoA(4-) + coenzyme A(4-) => acetyl-CoA(4-) + icosanoyl-CoA(4-)  (peroxisome)
   Genes: KAG2014702.1

943. acyl-CoA oxidase (1.3.3.6)
   icosanoyl-CoA(4-) + dioxygen => (2E)-icosenoyl-CoA + hydrogen peroxide  (peroxisome)
   Genes: KAG2021938.1 or KAG2009325.1

944. enoyl-CoA hydratase (4.2.1.17|4.2.1.74), EC 1.1.1.35, 2.3.1.16
   (2E)-icosenoyl-CoA + H2O => (R)-3-hydroxy-icosanoyl-CoA(4-)  (peroxisome)
   Genes: KAG2004059.1

945. 3-hydroxyacyl-CoA dehydrogenase (1.1.1.35|1.1.1.211), EC 2.3.1.16
   (R)-3-hydroxy-icosanoyl-CoA(4-) + NAD(1-) => 3-oxo-icosanoyl-CoA(4-) + H+ + NADH(2-)  (peroxisome)
   Genes: KAG2014702.1

946. 3-ketoacyl-CoA thiolase (2.3.1.16)
   3-oxo-tetracosanoyl-CoA + coenzyme A(4-) => acetyl-CoA(4-) + behenoyl-CoA(4-)  (peroxisome)
   Genes: KAG2014702.1

947. acyl-CoA oxidase (1.3.3.6)
   behenoyl-CoA(4-) + dioxygen => (2E)-docosenoyl-CoA + hydrogen peroxide  (peroxisome)
   Genes: KAG2021938.1 or KAG2009325.1

948. enoyl-CoA hydratase (4.2.1.17|4.2.1.74)
   (2E)-docosenoyl-CoA + H2O => (3S)-3-hydroxy-docosanoyl-CoA(4-)  (peroxisome)
   Genes: KAG2004059.1

949. 3-hydroxyacyl-CoA dehydrogenase (1.1.1.35|1.1.1.211), EC 2.3.1.16
   (3S)-3-hydroxy-docosanoyl-CoA(4-) + NAD(1-) => 3-oxo-docosanoyl-CoA(4-) + H+ + NADH(2-)  (peroxisome)
   Genes: KAG2014702.1

950. Docosanoyl-CoA + H2O <=> CoA + Docosanoic acid (3.1.2.-)
   behenoyl-CoA(4-) + H2O => behenate + coenzyme A(4-) + H+  (peroxisome)

951. long-chain-fatty-acid---CoA ligase (6.2.1.3)
   ATP(4-) + behenate + coenzyme A(4-) => AMP(2-) + behenoyl-CoA(4-) + diphosphate(3-)  (peroxisome)
   Genes: KAG2007656.1 or KAG2005168.1

952. 3-ketoacyl-CoA thiolase (2.3.1.16)
   3-oxo-hexacosanoyl-CoA(4-) + coenzyme A(4-) => acetyl-CoA(4-) + tetracosanoyl-CoA  (peroxisome)
   Genes: KAG2014702.1

953. acyl-CoA oxidase (1.3.3.6)
   dioxygen + tetracosanoyl-CoA => (2E)-tetracosenoyl-CoA + hydrogen peroxide  (peroxisome)
   Genes: KAG2021938.1 or KAG2009325.1

954. enoyl-CoA hydratase (4.2.1.17|4.2.1.74)
   (2E)-tetracosenoyl-CoA + H2O => (R)-3-hydroxy-tetracosanoyl-CoA  (peroxisome)
   Genes: KAG2004059.1

955. 3-hydroxyacyl-CoA dehydrogenase (1.1.1.35|1.1.1.211), EC 2.3.1.16
   (R)-3-hydroxy-tetracosanoyl-CoA + NAD(1-) => 3-oxo-tetracosanoyl-CoA + H+ + NADH(2-)  (peroxisome)
   Genes: KAG2014702.1

956. 3-ketoacyl-CoA thiolase (2.3.1.16)
   3-oxo-(9Z)-octadecenoyl-CoA + coenzyme A(4-) + 2 H+ => (7Z)-hexadecenoyl-CoA + acetyl-CoA(4-)  (peroxisome)
   Genes: KAG2014702.1

957. acyl-CoA oxidase (1.3.3.6)
   (7Z)-hexadecenoyl-CoA + dioxygen => (2E,7Z)-hexadecadienoyl-CoA + hydrogen peroxide + 2 H+  (peroxisome)
   Genes: KAG2021938.1 or KAG2009325.1

958. enoyl-CoA hydratase (4.2.1.17|4.2.1.74), EC 1.1.1.35, 2.3.1.16
   (2E,7Z)-hexadecadienoyl-CoA + H2O => (R)-3-hydroxy-(7Z)-hexadecenoyl-CoA  (peroxisome)
   Genes: KAG2004059.1

959. 3-hydroxyacyl-CoA dehydrogenase (1.1.1.35|1.1.1.211), EC 2.3.1.16
   (R)-3-hydroxy-(7Z)-hexadecenoyl-CoA + NAD(1-) => 3-oxo-(7Z)-hexadecenoyl-CoA + H+ + NADH(2-)  (peroxisome)
   Genes: KAG2014702.1

960. 3-ketoacyl-CoA thiolase (2.3.1.16)
   3-oxo-(7Z)-hexadecenoyl-CoA + coenzyme A(4-) + 2 H+ => (5Z)-tetradecenoyl-CoA + acetyl-CoA(4-)  (peroxisome)
   Genes: KAG2014702.1

961. acyl-CoA oxidase (1.3.3.6)
   (5Z)-tetradecenoyl-CoA + dioxygen => (2E,5Z)-tetradecadienoyl-CoA + hydrogen peroxide + 2 H+  (peroxisome)
   Genes: KAG2021938.1 or KAG2009325.1

962. enoyl-CoA hydratase (4.2.1.17|4.2.1.74), EC 1.1.1.35, 2.3.1.16
   (2E,5Z)-tetradecadienoyl-CoA + H2O => (R)-3-hydroxy-(5Z)-tetradecenoyl-CoA  (peroxisome)
   Genes: KAG2004059.1

963. 3-hydroxyacyl-CoA dehydrogenase (1.1.1.35|1.1.1.211), EC 2.3.1.16
   (R)-3-hydroxy-(5Z)-tetradecenoyl-CoA + NAD(1-) => 3-oxo-(5Z)-tetradecenoyl-CoA + H+ + NADH(2-)  (peroxisome)
   Genes: KAG2014702.1

964. 3-ketoacyl-CoA thiolase (2.3.1.16)
   3-oxo-(5Z)-tetradecenoyl-CoA + coenzyme A(4-) => (3Z)-dodecenoyl-CoA + acetyl-CoA(4-)  (peroxisome)
   Genes: KAG2014702.1

965. Delta3-Delta2-enoyl-CoA isomerase (5.3.3.8)
   (2E,5Z)-tetradecadienoyl-CoA <=> (3E,5Z)-tetradecadienoyl-CoA  (peroxisome)
   Genes: KAG2005269.1 or KAG2026044.1

966. Delta3-Delta2-enoyl-CoA isomerase (5.3.3.8)
   (3E,5Z)-tetradecadienoyl-CoA + 2 H+ <=> (2E,4Z)-tetradecadienoyl-CoA  (peroxisome)
   Genes: KAG2005269.1 or KAG2026044.1

967. long-chain-fatty-acid:CoA ligase (AMP-forming) (6.2.1.3)
   (9Z,12Z,15Z)-alpha-linolenate + ATP(4-) + coenzyme A(4-) + 2 H+ => (9Z,12Z,15Z)-alpha-linolenoyl-CoA + AMP(2-) + diphosphate(3-)  (peroxisome)
   Genes: KAG2007656.1 or KAG2005168.1

968. long-chain-fatty-acid:CoA ligase (AMP-forming) (6.2.1.3)
   (9Z,12Z)-linoleate + ATP(4-) + coenzyme A(4-) => (9Z,12Z)-linoleoyl-CoA + AMP(2-) + diphosphate(3-)  (peroxisome)
   Genes: KAG2007656.1 or KAG2005168.1

969. acyl-CoA oxidase (1.3.3.6)
   (9Z,12Z)-linoleoyl-CoA + dioxygen => (2E,9Z,12Z)-linoleoyl-CoA + hydrogen peroxide + 2 H+  (peroxisome)
   Genes: KAG2021938.1 or KAG2009325.1

970. enoyl-CoA hydratase (4.2.1.17|4.2.1.74), EC 1.1.1.35, 2.3.1.16
   (2E,9Z,12Z)-linoleoyl-CoA + H2O => (R)-3-hydroxy-(9Z,12Z)-Linoleoyl-CoA  (peroxisome)
   Genes: KAG2004059.1

971. 3-hydroxyacyl-CoA dehydrogenase (1.1.1.35|1.1.1.211), EC 2.3.1.16
   (R)-3-hydroxy-(9Z,12Z)-Linoleoyl-CoA + NAD(1-) => 3-oxo-(9Z,12Z)-Linoleoyl-CoA + H+ + NADH(2-)  (peroxisome)
   Genes: KAG2014702.1

972. long-chain-fatty-acid:CoA ligase (AMP-forming) (6.2.1.3)
   (9Z)-oleate + ATP(4-) + coenzyme A(4-) => (9Z)-oleoyl-CoA + AMP(2-) + H+ + diphosphate(3-)  (peroxisome)
   Genes: KAG2007656.1 or KAG2005168.1

973. acyl-CoA oxidase (1.3.3.6)
   (9Z)-oleoyl-CoA + dioxygen => (2E,9Z)-octadecadienoyl-CoA + hydrogen peroxide + 2 H+  (peroxisome)
   Genes: KAG2021938.1 or KAG2009325.1

974. enoyl-CoA hydratase (4.2.1.17|4.2.1.74), EC 1.1.1.35, 2.3.1.16
   (2E,9Z)-octadecadienoyl-CoA + H2O => (R)-3-hydroxy-(9Z)-octadecenoyl-CoA  (peroxisome)
   Genes: KAG2004059.1

975. long-chain acyl-CoA dehydrogenase (1.3.8.8|1.3.8.7|1.3.8.9), EC 1.1.1.211
   (R)-3-hydroxy-(9Z)-octadecenoyl-CoA + NAD(1-) => 3-oxo-(9Z)-octadecenoyl-CoA + H+ + NADH(2-)  (peroxisome)

976. long-chain-fatty-acid:CoA ligase (AMP-forming) (6.2.1.3)
   ATP(4-) + coenzyme A(4-) + tetradecanoate => AMP(2-) + diphosphate(3-) + myristoyl-CoA(4-)  (peroxisome)
   Genes: KAG2007656.1 or KAG2005168.1

977. long-chain-fatty-acid---CoA ligase (6.2.1.3)
   ATP(4-) + coenzyme A(4-) + palmitate => AMP(2-) + palmitoyl-CoA(4-) + diphosphate(3-)  (peroxisome)
   Genes: KAG2007656.1 or KAG2005168.1

978. long-chain-fatty-acid---CoA ligase (6.2.1.3)
   (9Z)-hexadecenoate + ATP(4-) + coenzyme A(4-) => (9Z)-palmitoleoyl-CoA + AMP(2-) + diphosphate(3-)  (peroxisome)
   Genes: KAG2007656.1 or KAG2005168.1

979. acyl-CoA oxidase (1.3.3.6)
   (9Z)-palmitoleoyl-CoA + dioxygen => (2E,9Z)-hexadecadienoyl-CoA + hydrogen peroxide + 2 H+  (peroxisome)
   Genes: KAG2021938.1 or KAG2009325.1

980. enoyl-CoA hydratase (4.2.1.17|4.2.1.74), EC 1.1.1.35, 2.3.1.16
   (2E,9Z)-hexadecadienoyl-CoA + H2O => (R)-3-hydroxy-(9Z)-hexadecenoyl-CoA  (peroxisome)
   Genes: KAG2004059.1

981. 3-hydroxyacyl-CoA dehydrogenase (1.1.1.35|1.1.1.211), EC 2.3.1.16
   (R)-3-hydroxy-(9Z)-hexadecenoyl-CoA + NAD(1-) => 3-oxo-(9Z)-palmitoleoyl-CoA + H+ + NADH(2-)  (peroxisome)
   Genes: KAG2014702.1

982. long-chain-fatty-acid---CoA ligase (6.2.1.3)
   ATP(4-) + coenzyme A(4-) + H+ + stearate => AMP(2-) + diphosphate(3-) + stearoyl-CoA(4-)  (peroxisome)
   Genes: KAG2007656.1 or KAG2005168.1

983. long-chain-fatty-acid---CoA ligase (6.2.1.3)
   ATP(4-) + coenzyme A(4-) + cerotate => AMP(2-) + hexacosanoyl-CoA + diphosphate(3-)  (peroxisome)
   Genes: KAG2007656.1 or KAG2005168.1

984. acyl-CoA oxidase (1.3.3.6)
   hexacosanoyl-CoA + dioxygen => (2E)-hexacosenoyl-CoA + hydrogen peroxide  (peroxisome)
   Genes: KAG2021938.1 or KAG2009325.1

985. enoyl-CoA hydratase (4.2.1.17|4.2.1.74), EC 1.1.1.35, 2.3.1.16
   (2E)-hexacosenoyl-CoA + H2O => (R)-3-hydroxy-hexacosanoyl-CoA  (peroxisome)
   Genes: KAG2004059.1

986. 3-hydroxyacyl-CoA dehydrogenase (1.1.1.35|1.1.1.211), EC 2.3.1.16
   (R)-3-hydroxy-hexacosanoyl-CoA + NAD(1-) => 3-oxo-hexacosanoyl-CoA(4-) + H+ + NADH(2-)  (peroxisome)
   Genes: KAG2014702.1

987. 3-ketoacyl-CoA thiolase (2.3.1.16)
   3-oxo-(10Z)-heptadecenoyl-CoA + coenzyme A(4-) => (8Z)-pentadecenoyl-CoA + acetyl-CoA(4-)  (peroxisome)
   Genes: KAG2014702.1

988. acyl-CoA oxidase (1.3.3.6)
   (8Z)-pentadecenoyl-CoA + dioxygen => (2E,8Z)-pentadecadienoyl-CoA + hydrogen peroxide  (peroxisome)
   Genes: KAG2021938.1 or KAG2009325.1

989. enoyl-CoA hydratase (4.2.1.17|4.2.1.74)
   (2E,8Z)-pentadecadienoyl-CoA + H2O => (R)-3-hydroxy-(8Z)-pentadecenoyl-CoA  (peroxisome)
   Genes: KAG2004059.1

990. 3-hydroxyacyl-CoA dehydrogenase (1.1.1.35|1.1.1.211), EC 2.3.1.16
   (R)-3-hydroxy-(8Z)-pentadecenoyl-CoA + NAD(1-) => 3-oxo-(8Z)-pentadecenoyl-CoA + H+ + NADH(2-)  (peroxisome)
   Genes: KAG2014702.1

991. 3-ketoacyl-CoA thiolase (2.3.1.16)
   3-oxo-(8Z)-pentadecenoyl-CoA + coenzyme A(4-) + 2 H+ => (6Z)-tridecenoyl-CoA + acetyl-CoA(4-)  (peroxisome)
   Genes: KAG2014702.1

992. acyl-CoA oxidase (1.3.3.6)
   (6Z)-tridecenoyl-CoA + dioxygen => (2E,6Z)-tridecadienoyl-CoA + hydrogen peroxide + 2 H+  (peroxisome)
   Genes: KAG2021938.1 or KAG2009325.1

993. enoyl-CoA hydratase (4.2.1.17|4.2.1.74)
   (2E,6Z)-tridecadienoyl-CoA + H2O + 2 H+ => (R)-3-hydroxy-(6Z)-tridecenoyl-CoA  (peroxisome)
   Genes: KAG2004059.1

994. 3-hydroxyacyl-CoA dehydrogenase (1.1.1.35|1.1.1.211), EC 2.3.1.16
   (R)-3-hydroxy-(6Z)-tridecenoyl-CoA + NAD(1-) => 3-oxo-(6Z)-tridecenoyl-CoA + 3 H+ + NADH(2-)  (peroxisome)
   Genes: KAG2014702.1

995. 3-ketoacyl-CoA thiolase (2.3.1.16)
   3-oxo-(6Z)-tridecenoyl-CoA + coenzyme A(4-) => (4Z)-undecenoyl-CoA + acetyl-CoA(4-)  (peroxisome)
   Genes: KAG2014702.1

996. acyl-CoA oxidase (1.3.3.6)
   (4Z)-undecenoyl-CoA + dioxygen => (2E,4Z)-undecadienoyl-CoA + hydrogen peroxide  (peroxisome)
   Genes: KAG2021938.1 or KAG2009325.1

997. 3-ketoacyl-CoA thiolase (2.3.1.16)
   3-oxo-(4E)-undecenoyl-CoA + coenzyme A(4-) => (2E)-nonenoyl-CoA + acetyl-CoA(4-) + 2 H+  (peroxisome)
   Genes: KAG2014702.1

998. 3-ketoacyl-CoA thiolase (2.3.1.16)
   3-oxo-(9Z)-tetradecenoyl-CoA + coenzyme A(4-) => (7Z)-dodecenoyl-CoA + acetyl-CoA(4-)  (peroxisome)
   Genes: KAG2014702.1

999. acyl-CoA oxidase (1.3.3.6)
   (7Z)-dodecenoyl-CoA + 2 H+ + dioxygen => (2E,7Z)-dodecadienoyl-CoA + hydrogen peroxide  (peroxisome)
   Genes: KAG2021938.1 or KAG2009325.1

1000. enoyl-CoA hydratase (4.2.1.17|4.2.1.74), EC 1.1.1.35, 2.3.1.16
   (2E,7Z)-dodecadienoyl-CoA + H2O => (R)-3-hydroxy-(7Z)-dodecenoyl-CoA  (peroxisome)
   Genes: KAG2004059.1

1001. 3-hydroxyacyl-CoA dehydrogenase (1.1.1.35|1.1.1.211), EC 2.3.1.16
   (R)-3-hydroxy-(7Z)-dodecenoyl-CoA + NAD(1-) => 3-oxo-(7Z)-dodecenoyl-CoA + H+ + NADH(2-)  (peroxisome)
   Genes: KAG2014702.1

1002. 3-ketoacyl-CoA thiolase (2.3.1.16)
   3-oxo-(7Z)-dodecenoyl-CoA + coenzyme A(4-) + 2 H+ => (5Z)-decenoyl-CoA + acetyl-CoA(4-)  (peroxisome)
   Genes: KAG2014702.1

1003. acyl-CoA oxidase (1.3.3.6)
   (5Z)-decenoyl-CoA + dioxygen => (2E,5Z)-decadienoyl-CoA + hydrogen peroxide + 2 H+  (peroxisome)
   Genes: KAG2021938.1 or KAG2009325.1

1004. enoyl-CoA hydratase (4.2.1.17|4.2.1.74), EC 1.1.1.35, 2.3.1.16
   (2E,5Z)-decadienoyl-CoA + H2O + 2 H+ => (R)-3-hydroxy-(5Z)-decenoyl-CoA  (peroxisome)
   Genes: KAG2004059.1

1005. 3-hydroxyacyl-CoA dehydrogenase (1.1.1.35|1.1.1.211), EC 2.3.1.16
   (R)-3-hydroxy-(5Z)-decenoyl-CoA + NAD(1-) => 3-oxo-(5Z)-decenoyl-CoA + 3 H+ + NADH(2-)  (peroxisome)
   Genes: KAG2014702.1

1006. 3-ketoacyl-CoA thiolase (2.3.1.16)
   3-oxo-(5Z)-decenoyl-CoA + coenzyme A(4-) => (3Z)-octenoyl-CoA + acetyl-CoA(4-)  (peroxisome)
   Genes: KAG2014702.1

1007. 3-ketoacyl-CoA thiolase (2.3.1.16)
   3-oxo-(10E)-heptadecenoyl-CoA + coenzyme A(4-) => (8E)-pentadecenoyl-CoA + acetyl-CoA(4-)  (peroxisome)
   Genes: KAG2014702.1

1008. acyl-CoA oxidase (1.3.3.6)
   (8E)-pentadecenoyl-CoA + dioxygen => (2E,8E)-pentadecadienoyl-CoA + hydrogen peroxide + 2 H+  (peroxisome)
   Genes: KAG2021938.1 or KAG2009325.1

1009. enoyl-CoA hydratase (4.2.1.17|4.2.1.74), EC 1.1.1.35, 2.3.1.16
   (2E,8E)-pentadecadienoyl-CoA + H2O => (R)-3-hydroxy-(8E)-pentadecenoyl-CoA  (peroxisome)
   Genes: KAG2004059.1

1010. 3-hydroxyacyl-CoA dehydrogenase (1.1.1.35|1.1.1.211), EC 2.3.1.16
   (R)-3-hydroxy-(8E)-pentadecenoyl-CoA + NAD(1-) => 3-oxo-(8E)-pentadecenoyl-CoA + H+ + NADH(2-)  (peroxisome)
   Genes: KAG2014702.1

1011. 3-ketoacyl-CoA thiolase (2.3.1.16)
   3-oxo-(8E)-pentadecenoyl-CoA + coenzyme A(4-) => (6E)-tridecenoyl-CoA + acetyl-CoA(4-)  (peroxisome)
   Genes: KAG2014702.1

1012. acyl-CoA oxidase (1.3.3.6)
   (6E)-tridecenoyl-CoA + dioxygen => (2E,6E)-tridecadienoyl-CoA + hydrogen peroxide + 2 H+  (peroxisome)
   Genes: KAG2021938.1 or KAG2009325.1

1013. enoyl-CoA hydratase (4.2.1.17|4.2.1.74), EC 1.1.1.35, 2.3.1.16
   (2E,6E)-tridecadienoyl-CoA + H2O => (R)-3-hydroxy-(6E)-tridecenoyl-CoA  (peroxisome)
   Genes: KAG2004059.1

1014. 3-hydroxyacyl-CoA dehydrogenase (1.1.1.35|1.1.1.211), EC 2.3.1.16
   (R)-3-hydroxy-(6E)-tridecenoyl-CoA + NAD(1-) => 3-oxo-(6E)-tridecenoyl-CoA + H+ + NADH(2-)  (peroxisome)
   Genes: KAG2014702.1

1015. 3-ketoacyl-CoA thiolase (2.3.1.16)
   3-oxo-(6E)-tridecenoyl-CoA + coenzyme A(4-) => (4E)-undecenoyl-CoA + acetyl-CoA(4-)  (peroxisome)
   Genes: KAG2014702.1

1016. acyl-CoA oxidase (1.3.3.6)
   (4E)-undecenoyl-CoA + dioxygen => (2E,4E)-undecadienoyl-CoA + hydrogen peroxide  (peroxisome)
   Genes: KAG2021938.1 or KAG2009325.1

1017. enoyl-CoA hydratase (4.2.1.17|4.2.1.74), EC 1.1.1.35, 2.3.1.16
   (2E,4E)-undecadienoyl-CoA + H2O + 2 H+ => (R)-3-hydroxy-(4E)-undecenoyl-CoA  (peroxisome)
   Genes: KAG2004059.1

1018. 3-hydroxyacyl-CoA dehydrogenase (1.1.1.35|1.1.1.211), EC 2.3.1.16
   (R)-3-hydroxy-(4E)-undecenoyl-CoA + NAD(1-) => 3-oxo-(4E)-undecenoyl-CoA + H+ + NADH(2-)  (peroxisome)
   Genes: KAG2014702.1

1019. 3-ketoacyl-CoA thiolase (2.3.1.16)
   3-oxo-tridecanoyl-CoA + coenzyme A(4-) => acetyl-CoA(4-) + undecanoyl-CoA  (peroxisome)
   Genes: KAG2014702.1

1020. acyl-CoA oxidase (1.3.3.6)
   2 H+ + dioxygen + undecanoyl-CoA => (2E)-undecenoyl-CoA + hydrogen peroxide  (peroxisome)
   Genes: KAG2021938.1 or KAG2009325.1

1021. 3-ketoacyl-CoA thiolase (2.3.1.16)
   3-oxo-pentadecanoyl-CoA + coenzyme A(4-) => acetyl-CoA(4-) + tridecanoyl-CoA  (peroxisome)
   Genes: KAG2014702.1

1022. acyl-CoA oxidase (1.3.3.6)
   dioxygen + tridecanoyl-CoA => (2E)-tridecenoyl-CoA + hydrogen peroxide + 2 H+  (peroxisome)
   Genes: KAG2021938.1 or KAG2009325.1

1023. enoyl-CoA hydratase (4.2.1.17|4.2.1.74), EC 1.1.1.35, 2.3.1.16
   (2E)-tridecenoyl-CoA + H2O => (R)-3-hydroxy-tridecanoyl-CoA  (peroxisome)
   Genes: KAG2004059.1

1024. 3-hydroxyacyl-CoA dehydrogenase (1.1.1.35|1.1.1.211), EC 2.3.1.16
   (R)-3-hydroxy-tridecanoyl-CoA + NAD(1-) => 3-oxo-tridecanoyl-CoA + H+ + NADH(2-)  (peroxisome)
   Genes: KAG2014702.1

1025. 3-ketoacyl-CoA thiolase (2.3.1.16)
   3-oxo-heptadecanoyl-CoA + coenzyme A(4-) => acetyl-CoA(4-) + pentadecanoyl-CoA  (peroxisome)
   Genes: KAG2014702.1

1026. acyl-CoA oxidase (1.3.3.6)
   dioxygen + pentadecanoyl-CoA => (2E)-pentadecenoyl-CoA + hydrogen peroxide  (peroxisome)
   Genes: KAG2021938.1 or KAG2009325.1

1027. enoyl-CoA hydratase (4.2.1.17|4.2.1.74), EC 1.1.1.35, 2.3.1.16
   (2E)-pentadecenoyl-CoA + H2O => (R)-3-hydroxy-pentadecanoyl-CoA  (peroxisome)
   Genes: KAG2004059.1

1028. 3-hydroxyacyl-CoA dehydrogenase (1.1.1.35|1.1.1.211), EC 2.3.1.16
   (R)-3-hydroxy-pentadecanoyl-CoA + NAD(1-) => 3-oxo-pentadecanoyl-CoA + H+ + NADH(2-)  (peroxisome)
   Genes: KAG2014702.1

1029. long-chain-fatty-acid:CoA ligase (AMP-forming) (6.2.1.3)
   (9Z)-myristoleate + ATP(4-) + coenzyme A(4-) => (9Z)-tetradecenoyl-CoA + AMP(2-) + diphosphate(3-)  (peroxisome)
   Genes: KAG2007656.1 or KAG2005168.1

1030. acyl-CoA oxidase (1.3.3.6)
   (9Z)-tetradecenoyl-CoA + dioxygen => (2E,9Z)-tetradecadienoyl-CoA + hydrogen peroxide + 2 H+  (peroxisome)
   Genes: KAG2021938.1 or KAG2009325.1

1031. enoyl-CoA hydratase (4.2.1.17|4.2.1.74), EC 1.1.1.35, 2.3.1.16
   (2E,9Z)-tetradecadienoyl-CoA + H2O => (R)-3-hydroxy-(9Z)-tetradecenoyl-CoA  (peroxisome)
   Genes: KAG2004059.1

1032. 3-hydroxyacyl-CoA dehydrogenase (1.1.1.35|1.1.1.211), EC 2.3.1.16
   (R)-3-hydroxy-(9Z)-tetradecenoyl-CoA + NAD(1-) => 3-oxo-(9Z)-tetradecenoyl-CoA + H+ + NADH(2-)  (peroxisome)
   Genes: KAG2014702.1

1033. long-chain-fatty-acid:CoA ligase (AMP-forming) (6.2.1.3)
   ATP(4-) + coenzyme A(4-) + decanoate => AMP(2-) + decanoyl-CoA + diphosphate(3-)  (peroxisome)
   Genes: KAG2007656.1 or KAG2005168.1

1034. long-chain-fatty-acid:CoA ligase (AMP-forming) (6.2.1.3)
   (10E)-heptadecenoate + ATP(4-) + coenzyme A(4-) => (10E)-heptadecenoyl-CoA + AMP(2-) + diphosphate(3-)  (peroxisome)
   Genes: KAG2007656.1 or KAG2005168.1

1035. acyl-CoA oxidase (1.3.3.6)
   (10E)-heptadecenoyl-CoA + dioxygen => (2E,10E)-heptadecadienoyl-CoA + hydrogen peroxide  (peroxisome)
   Genes: KAG2021938.1 or KAG2009325.1

1036. enoyl-CoA hydratase (4.2.1.17|4.2.1.74), EC 1.1.1.35, 2.3.1.16
   (2E,10E)-heptadecadienoyl-CoA + H2O => (R)-3-hydroxy-(10E)-heptadecenoyl-CoA  (peroxisome)
   Genes: KAG2004059.1

1037. 3-hydroxyacyl-CoA dehydrogenase (1.1.1.35|1.1.1.211), EC 2.3.1.16
   (R)-3-hydroxy-(10E)-heptadecenoyl-CoA + NAD(1-) => 3-oxo-(10E)-heptadecenoyl-CoA + H+ + NADH(2-)  (peroxisome)
   Genes: KAG2014702.1

1038. long-chain-fatty-acid:CoA ligase (AMP-forming) (6.2.1.3)
   (10Z)-heptadecenoate + ATP(4-) + coenzyme A(4-) => (10Z)-heptadecenoyl-CoA + AMP(2-) + diphosphate(3-)  (peroxisome)
   Genes: KAG2007656.1 or KAG2005168.1

1039. acyl-CoA oxidase (1.3.3.6)
   (10Z)-heptadecenoyl-CoA + dioxygen => (2E,10Z)-heptadecadienoyl-CoA + hydrogen peroxide  (peroxisome)
   Genes: KAG2021938.1 or KAG2009325.1

1040. enoyl-CoA hydratase (4.2.1.17|4.2.1.74), EC 1.1.1.35, 2.3.1.16
   (2E,10Z)-heptadecadienoyl-CoA + H2O => (R)-3-hydroxy-(10Z)-heptadecenoyl-CoA  (peroxisome)
   Genes: KAG2004059.1

1041. 3-hydroxyacyl-CoA dehydrogenase (1.1.1.35|1.1.1.211), EC 2.3.1.16
   (R)-3-hydroxy-(10Z)-heptadecenoyl-CoA + NAD(1-) => 3-oxo-(10Z)-heptadecenoyl-CoA + H+ + NADH(2-)  (peroxisome)
   Genes: KAG2014702.1

1042. long-chain-fatty-acid:CoA ligase (AMP-forming) (6.2.1.3)
   ATP(4-) + coenzyme A(4-) + dodecanoate => AMP(2-) + dodecanoyl-CoA + diphosphate(3-)  (peroxisome)
   Genes: KAG2007656.1 or KAG2005168.1

1043. long-chain-fatty-acid---CoA ligase (6.2.1.3)
   ATP(4-) + coenzyme A(4-) + heptadecanoate => AMP(2-) + heptadecanoyl-CoA + diphosphate(3-)  (peroxisome)
   Genes: KAG2007656.1 or KAG2005168.1

1044. acyl-CoA oxidase (1.3.3.6)
   heptadecanoyl-CoA + dioxygen => (2E)-heptadecenoyl-CoA + hydrogen peroxide  (peroxisome)
   Genes: KAG2021938.1 or KAG2009325.1

1045. enoyl-CoA hydratase (4.2.1.17|4.2.1.74), EC 1.1.1.35, 2.3.1.16
   (2E)-heptadecenoyl-CoA + H2O => (R)-3-hydroxy-heptadecanoyl-CoA  (peroxisome)
   Genes: KAG2004059.1

1046. 3-hydroxyacyl-CoA dehydrogenase (1.1.1.35|1.1.1.211), EC 2.3.1.16
   (R)-3-hydroxy-heptadecanoyl-CoA + NAD(1-) => 3-oxo-heptadecanoyl-CoA + H+ + NADH(2-)  (peroxisome)
   Genes: KAG2014702.1

1047. long-chain-fatty-acid---CoA ligase (6.2.1.3)
   arachidate + ATP(4-) + coenzyme A(4-) => AMP(2-) + icosanoyl-CoA(4-) + diphosphate(3-)  (peroxisome)
   Genes: KAG2007656.1 or KAG2005168.1

1048. long-chain-fatty-acid---CoA ligase (6.2.1.3)
   ATP(4-) + coenzyme A(4-) + lignocerate => AMP(2-) + diphosphate(3-) + tetracosanoyl-CoA  (peroxisome)
   Genes: KAG2007656.1 or KAG2005168.1

1049. long-chain-fatty-acid---CoA ligase (6.2.1.3)
   ATP(4-) + coenzyme A(4-) + heptanoate => AMP(2-) + heptanoyl-CoA + diphosphate(3-)  (peroxisome)
   Genes: KAG2007656.1 or KAG2005168.1

1050. long-chain-fatty-acid---CoA ligase (6.2.1.3)
   ATP(4-) + coenzyme A(4-) + octanoate => AMP(2-) + octanoyl-CoA(4-) + diphosphate(3-)  (peroxisome)
   Genes: KAG2007656.1 or KAG2005168.1

1051. acyl-CoA oxidase (1.3.3.6)
   dioxygen + octanoyl-CoA(4-) => (2E)-octenoyl-CoA + hydrogen peroxide  (peroxisome)
   Genes: KAG2021938.1 or KAG2009325.1

1052. long-chain-fatty-acid---CoA ligase (6.2.1.3)
   ATP(4-) + coenzyme A(4-) + nonanoate => AMP(2-) + nonanoyl-CoA + diphosphate(3-)  (peroxisome)
   Genes: KAG2007656.1 or KAG2005168.1

1053. Acetaldehyde:NAD+ oxidoreductase (1.2.1.3|1.2.1.5)
   acetaldehyde + H2O + NAD(1-) => acetate + 2 H+ + NADH(2-)  (peroxisome)
   Genes: KAG2010682.1 or KAG2026926.1 or KAG2019458.1 or KAG2007716.1

1054. NAD+ phosphohydrolase (3.6.1.9|3.6.1.22)
   H2O + NAD(1-) => AMP(2-) + 2 H+ + NMN(-)  (peroxisome)
   Genes: KAG2026469.1

1055. ATP:nicotinamide-nucleotide adenylyltransferase (2.7.7.1|2.7.7.18)
   ATP(4-) + H+ + NMN(-) => NAD(1-) + diphosphate(3-)  (peroxisome)
   Genes: KAG2026376.1 or KAG2025889.1

1056. pyruvate carboxy-lyase (acetaldehyde-forming) (4.1.1.1)
   H+ + pyruvate => acetaldehyde + CO2  (peroxisome)
   Genes: KAG2016890.1 or KAG2017050.1

1057. Delta3-Delta2-enoyl-CoA isomerase (5.3.3.8)
   (2E,5Z,8Z)-tetradecatrienoyl-CoA <=> (3E,5Z,8Z)-tetradecatrienoyl-CoA  (peroxisome)
   Genes: KAG2005269.1 or KAG2026044.1

1058. Delta3-Delta2-enoyl-CoA isomerase (5.3.3.8)
   (3E,5Z,8Z)-tetradecatrienoyl-CoA <=> (2E,4Z,8Z)-tetradecatrienoyl-CoA  (peroxisome)
   Genes: KAG2005269.1 or KAG2026044.1

1059. acyl-CoA oxidase (1.3.3.6)
   butyryl-CoA(4-) + dioxygen => (2E)-crotonoyl-CoA + hydrogen peroxide  (peroxisome)
   Genes: KAG2021938.1 or KAG2009325.1

1060. enoyl-CoA hydratase (4.2.1.17|4.2.1.74), EC 1.1.1.35, 2.3.1.16
   (2E)-crotonoyl-CoA + H2O => (R)-3-hydroxy-butanoyl-CoA  (peroxisome)
   Genes: KAG2004059.1

1061. Delta3-Delta2-enoyl-CoA isomerase (5.3.3.8)
   (2E,5Z)-octadienoyl-CoA <=> (3E,5Z)-octadienoyl-CoA  (peroxisome)
   Genes: KAG2005269.1 or KAG2026044.1

1062. Delta3-Delta2-enoyl-CoA isomerase (5.3.3.8)
   (3E,5Z)-octadienoyl-CoA <=> (2E,4Z)-octadienoyl-CoA  (peroxisome)
   Genes: KAG2005269.1 or KAG2026044.1

1063. Delta3-Delta2-enoyl-CoA isomerase (5.3.3.8)
   (2E,5Z,8Z,11Z)-tetradecatetraenoyl-CoA <=> (3E,5Z,8Z,11Z)-tetradecatetraenoyl-CoA + H+  (peroxisome)
   Genes: KAG2005269.1 or KAG2026044.1

1064. Delta3-Delta2-enoyl-CoA isomerase (5.3.3.8)
   (3E,5Z,8Z,11Z)-tetradecatetraenoyl-CoA <=> (2E,4Z,8Z,11Z)-tetradecatetraenoyl-CoA  (peroxisome)
   Genes: KAG2005269.1 or KAG2026044.1

1065. protoporphyrinogen-IX:oxygen oxidoreductase (1.3.3.4)
   3 dioxygen + protoporphyrinogen(2-) => 3 hydrogen peroxide + protoporphyrin(2-)  (mitochondrion)
   Genes: KAG2025875.1

1066. protoheme ferro-lyase (protoporphyrin-forming) (4.99.1.1)
   iron(2+) + protoporphyrin(2-) => 2 H+ + ferroheme b  (mitochondrion)
   Genes: KAG2024942.1

1067. (2.5.1.-) 1 1 1 1 1 0 0 0 0 0 0 0 0 0 0 0 0 0 0 0 0 0 0 0 0
   2-trans,6-trans-farnesyl diphosphate(3-) + H2O + 2 H+ + ferroheme b => heme O + diphosphate(3-)  (mitochondrion)

1068. diphosphate phosphohydrolase (3.6.1.1)
   H2O + diphosphate(3-) => H+ + 2 phosphate  (mitochondrion)
   Genes: KAG2025862.1

1069. Cytochrome c apocytochrome-c-lyase (4.4.1.17)
   ferroheme b <=> ferrocytochrome c  (mitochondrion)
   Genes: KAG2027757.1

1070. ferrocytochrome-c:hydrogen-peroxide oxidoreductase (1.11.1.5)
   2 ferrocytochrome c + hydrogen peroxide => 2 ferricytochrome c + 2 H2O  (mitochondrion)
   Genes: KAG2027019.1

1071. Complex III (7.1.1.8), EC 1.10.2.2
   2 ferricytochrome c + 4 H+ + ubiquinol-6 => 2 ferrocytochrome c + 4 H+ + ubiquinone-6  (mitochondrion)
   Genes: KAG2012604.1

1072. Complex IV - Ferrocytochrome-c:oxygen oxidoreductase (1.7.2.1|1.9.3.1), EC 7.1.1.9
   4 ferrocytochrome c + 8 H+ + dioxygen => 4 ferricytochrome c + 2 H2O + 4 H+  (mitochondrion)

1073. sterol O-acyltransferase (2.3.1.26)
   acyl-CoA + fecosterol + 2 H+ => coenzyme A(4-) + fecosterol ester  (endoplasmic reticulum)
   Genes: KAG2028062.1

1074. acyl-[acyl-carrier-protein]:malonyl-[acyl-carrier-protein] C-acyltransferase (decarboxylating) (2.3.1.41), EC 2.3.1.85, 2.3.1.86, 2.3.1.179, 2.3.1.-
   H+ + malonyl-CoA(5-) + stearoyl-CoA(4-) => 3-oxo-icosanoyl-CoA(4-) + CO2 + coenzyme A(4-)  (endoplasmic reticulum)
   Genes: KAG2012406.1

1075. 3-hydroxyacyl-CoA dehydrogenase (1.1.1.35|1.1.1.211), EC 2.3.1.16
   3-oxo-icosanoyl-CoA(4-) + H+ + NADPH(4-) => (R)-3-hydroxy-icosanoyl-CoA(4-) + NADP(3-)  (endoplasmic reticulum)
   Genes: KAG2014702.1

1076. enoyl-CoA hydratase (4.2.1.17|4.2.1.74), EC 1.1.1.35, 2.3.1.16
   (R)-3-hydroxy-icosanoyl-CoA(4-) => (2E)-icosenoyl-CoA + H2O  (endoplasmic reticulum)
   Genes: KAG2004059.1

1077. (1.3.1.93)
   (2E)-icosenoyl-CoA + H+ + NADPH(4-) => icosanoyl-CoA(4-) + NADP(3-)  (endoplasmic reticulum)
   Genes: KAG2027196.1

1078. very-long-chain acyl-CoA:malonyl-CoA C-acyltransferase (decarboxylating) (2.3.1.199)
   icosanoyl-CoA(4-) + H+ + malonyl-CoA(5-) => 3-oxo-docosanoyl-CoA(4-) + CO2 + coenzyme A(4-)  (endoplasmic reticulum)
   Genes: KAG2026442.1

1079. 3-hydroxyacyl-CoA dehydrogenase (1.1.1.35|1.1.1.211), EC 2.3.1.16
   3-oxo-docosanoyl-CoA(4-) + H+ + NADPH(4-) => (3S)-3-hydroxy-docosanoyl-CoA(4-) + NADP(3-)  (endoplasmic reticulum)
   Genes: KAG2014702.1

1080. enoyl-CoA hydratase (4.2.1.17|4.2.1.74)
   (3S)-3-hydroxy-docosanoyl-CoA(4-) => (2E)-docosenoyl-CoA + H2O  (endoplasmic reticulum)
   Genes: KAG2004059.1

1081. (1.3.1.93)
   (2E)-docosenoyl-CoA + H+ + NADPH(4-) => behenoyl-CoA(4-) + NADP(3-)  (endoplasmic reticulum)
   Genes: KAG2027196.1

1082. very-long-chain acyl-CoA:malonyl-CoA C-acyltransferase (decarboxylating) (2.3.1.199)
   behenoyl-CoA(4-) + H+ + malonyl-CoA(5-) => 3-oxo-tetracosanoyl-CoA + CO2 + coenzyme A(4-)  (endoplasmic reticulum)
   Genes: KAG2026442.1

1083. 3-hydroxyacyl-CoA dehydrogenase (1.1.1.35|1.1.1.211), EC 2.3.1.16
   3-oxo-tetracosanoyl-CoA + H+ + NADPH(4-) => (R)-3-hydroxy-tetracosanoyl-CoA + NADP(3-)  (endoplasmic reticulum)
   Genes: KAG2014702.1

1084. enoyl-CoA hydratase (4.2.1.17|4.2.1.74)
   (R)-3-hydroxy-tetracosanoyl-CoA => (2E)-tetracosenoyl-CoA + H2O  (endoplasmic reticulum)
   Genes: KAG2004059.1

1085. (1.3.1.93)
   (2E)-tetracosenoyl-CoA + H+ + NADPH(4-) => NADP(3-) + tetracosanoyl-CoA  (endoplasmic reticulum)
   Genes: KAG2027196.1

1086. sterol-4alpha-carboxylate 3-dehydrogenase (1.1.1.170)
   4beta-methylzymosterol-4alpha-carboxylate + NADP(3-) => 3-dehydro-4alpha-methylzymosterol + CO2 + NADPH(4-)  (endoplasmic reticulum)
   Genes: KAG2021451.1

1087. 4alpha-methylzymosterol:NADP+ 3-oxidoreductase (1.1.1.270)
   3-dehydro-4alpha-methylzymosterol + H+ + NADPH(4-) => 4alpha-methylzymosterol + NADP(3-)  (endoplasmic reticulum)
   Genes: KAG2027238.1

1088. sterol-4alpha-carboxylate 3-dehydrogenase (decarboxylating) (1.1.1.170)
   NADP(3-) + 4alpha-carboxy-5alpha-cholesta-8,24-dien-3beta-ol => CO2 + H+ + NADPH(4-) + zymosterone  (endoplasmic reticulum)
   Genes: KAG2021451.1

1089. C3-sterol dehydrogenase (1.1.1.170)
   4alpha-formyl-4beta-methyl-5alpha-cholesta-8,24-dien-3beta-ol + NADPH(4-) + dioxygen => 4beta-methylzymosterol-4alpha-carboxylate + H2O + NADP(3-)  (endoplasmic reticulum)
   Genes: KAG2021451.1

1090. (1.1.1.270)
   H+ + NADPH(4-) + zymosterone <=> NADP(3-) + zymosterol  (endoplasmic reticulum)
   Genes: KAG2027238.1